One subsystem of AGORA2 Shigella dysenteriae 1617, a genome-scale metabolic model of Shigella dysenteriae 1617, version 2.01: 9 reactions and 9 genes.

1. 4-hydroxy-tetrahydrodipicolinate synthase
   L-Aspartate 4-semialdehyde + Pyruvate <=> 4-hydroxy-tetrahydrodipicolinate + H2O + H+  (cytosol)
   Genes: 754093.3.1358.peg

2. 4-hydroxy-tetrahydrodipicolinate reductase
   4-hydroxy-tetrahydrodipicolinate + H+ + NADH <=> H2O + NAD+ + 2,3,4,5-Tetrahydrodipicolinate  (cytosol)
   Genes: 754093.3.4105.peg

3. tetrahydrodipicolinate succinylase, EC 2.3.1.117
   H2O + Succinyl-CoA + 2,3,4,5-Tetrahydrodipicolinate => CoA + N-Succinyl-2-L-amino-6-oxoheptanedioate  (cytosol)
   Genes: 754093.3.3935.peg

4. succinyldiaminopimelate transaminase, EC 2.6.1.17
   2-Oxoglutarate + N-Succinyl-LL-2,6-diaminoheptanedioate <=> L-glutamate + N-Succinyl-2-L-amino-6-oxoheptanedioate  (cytosol)
   Genes: 754093.3.2311_8.peg

5. N-acetyl-L,L-diaminopimelate deacetylase, EC 3.5.1.47
   H2O + N6-Acetyl-LL-2,6-diaminoheptanedioate <=> LL-2,6-Diaminoheptanedioate + Acetate  (cytosol)
   Genes: 754093.3.1074_17.peg

6. diaminopimelate epimerase, EC 5.1.1.7
   LL-2,6-Diaminoheptanedioate <=> meso-2,6-Diaminoheptanedioate  (cytosol)
   Genes: SD1617_RS04760

7. diaminopimelate decarboxylase, EC 4.1.1.20
   meso-2,6-Diaminoheptanedioate + H+ => CO2 + L-lysine  (cytosol)
   Genes: 754093.3.4948_21.peg

8. Lysine 2,3-aminomutase (EC 5.4.3.2)
   L-lysine <=> (3S)-3,6-Diaminohexanoate  (cytosol)
   Genes: SD1617_RS19975

9. succinyl-diaminopimelate desuccinylase, EC 3.5.1.18
   H2O + N-Succinyl-LL-2,6-diaminoheptanedioate => LL-2,6-Diaminoheptanedioate + Succinate  (cytosol)
   Genes: 754093.3.1372.peg

Genes: 754093.3.4105.peg, 754093.3.1358.peg, 754093.3.1074_17.peg, 754093.3.4948_21.peg, SD1617_RS04760, SD1617_RS19975, 754093.3.1372.peg, 754093.3.2311_8.peg, 754093.3.3935.peg

Subsystem: Lysine metabolism